One subsystem of 2702.108 (emmamglass/bacterialvaginosis_interactions), a genome-scale metabolic model of Gardnerella vaginalis: 12 reactions and 17 genes.
The model file names no subsystems; reactions are grouped by the subsystem or pathway that their identifiers have in BiGG, VMH, KEGG or MetaCyc, so a group may be only a fragment of its pathway.
Gene identifiers with a prefix, such as gva:HMPREF0424_1220, appear to be sequence matches in KEGG and can belong to other species.

reaction | equation | compartment | EC | gene rule | PMID
2-oxoglutarate-glutamate aminotransferase | 2-Oxoglutarate + L-Aspartate <=> Oxaloacetate + L-Glutamate | cytosol | 2.6.1.1 | gva:HMPREF0424_1220 | -
Glutamate-Ammonia Ligase | ATP + NH3 + L-Glutamate => ADP + Phosphate + L-Glutamine + H+ | cytosol | 6.3.1.2 | gva:HMPREF0424_1140 or gva:HMPREF0424_1112 | -
GLUN | H2O + L-Glutamine => NH3 + L-Glutamate | cytosol | 3.5.1.2, 3.5.1.38, 6.3.5.4 | haxi:HAALTHF_04080n or gva:HMPREF0424_0918 or gva:HMPREF0424_0917 | -
GOGAT | NADP + 2 L-Glutamate <=> NADPH + 2-Oxoglutarate + L-Glutamine + H+ | cytosol | 1.4.1.13 | dms:E8L03_11935 or mcg:GL4_3123 | -
Glutamate Dehydrogenase 2 | H2O + NADP + L-Glutamate <=> NADPH + NH3 + 2-Oxoglutarate + H+ | cytosol | 1.4.1.3, 1.4.1.4 | dms:E8L03_11935 or mcg:GL4_3123 | -
ALT | 2-Oxoglutarate + L-Alanine <=> Pyruvate + L-Glutamate | cytosol | 2.6.1.2 | gva:HMPREF0424_0819 or gva:HMPREF0424_1311 | -
Glucosamine--Fructose-6-Phosphate Aminotransferase (Isomerizing) | L-Glutamine + D-fructose-6-phosphate <=> L-Glutamate + D-Glucosamine phosphate | cytosol | 2.6.1.16 | gva:HMPREF0424_1065 | -
AS | H2O + ATP + L-Aspartate + L-Glutamine => PPi + AMP + L-Glutamate + 2 H+ + L-Asparagine | cytosol | 6.3.5.4 | gva:HMPREF0424_0474 | -
ASNN | L-Asparagine + H2O => NH3 + L-Aspartate | cytosol | 3.5.1.1, 3.5.1.38 | frc:KX01_641 | -
ARGSS | Citrulline + ATP + L-Aspartate => PPi + AMP + 2 H+ + L-Argininosuccinate | cytosol | 6.3.4.5 | gva:HMPREF0424_0674 | -
2-(Nomega-L-arginino)succinate arginine-lyase (fumarate-forming) | L-Argininosuccinate <=> L-Arginine + Fumarate | cytosol | 4.3.2.1 | cbol:CGC65_22565 or gva:HMPREF0424_0675 | -
Aspartate Racemase | L-Aspartate <=> D-Aspartate | cytosol | 5.1.1.13 | gva:HMPREF0424_0465 | -

Subsystem: Alanine, aspartate and glutamate metabolism